Alkane metabolism in Rhodotorula toruloides NP11
Subsystem of Rhodosporidium toruloides-GEM_v1.3.0 (ranaabarghout/kinGEMs), a genome-scale metabolic model of Rhodotorula toruloides NP11. It holds 5 reactions and 4 genes.
The model file names no subsystems; reactions are grouped by the subsystem or pathway that their identifiers have in BiGG, VMH, KEGG or MetaCyc, so a group may be only a fragment of its pathway.

reaction | equation | compartment | EC | gene rule | PMID
long-chain alcohol dehydrogenase (C10) | decanol + H2O + 2 NAD => decanal + 2 H+ + 2 NADH | cytoplasm | - | RHTO_01311 or RHTO_03062 or RHTO_03098 or RHTO_03559 | -
long-chain aldehyde dehydrogenase (C10) | decanal + H2O + NAD => decanoate + 2 H+ + NADH | cytoplasm | 1.2.1.48 | RHTO_01311 or RHTO_03062 or RHTO_03098 or RHTO_03559 | -
long-chain alcohol dehydrogenase (C12) | dodecanol + H2O + 2 NAD => dodecanal + 2 H+ + 2 NADH | cytoplasm | - | RHTO_01311 or RHTO_03062 or RHTO_03098 or RHTO_03559 | -
long-chain aldehyde dehydrogenase (C12) | dodecanal + H2O + NAD => decanoate + 2 H+ + NADH | cytoplasm | 1.2.1.48 | RHTO_01311 or RHTO_03062 or RHTO_03098 or RHTO_03559 | -
long-chain alcohol dehydrogenase (C16) | hexadecanol + H2O + 2 NAD => hexadecanal + 2 H+ + 2 NADH | cytoplasm | - | RHTO_01311 or RHTO_03062 or RHTO_03098 or RHTO_03559 | -

Genes: RHTO_01311, RHTO_03062, RHTO_03098, RHTO_03559